Alcanivorax-pacificus (paromita98/RECONSTRUCTION-OF-GENOME-SCALE-METABOLIC-MODEL): long chain fatty acid ester synthesis (engineered)
Organism: Isoalcanivorax pacificus
38 reactions and 4 genes.

1. pyruvate:thiamin diphosphate acetaldehydetransferase (decarboxylating) (rxn00011_c0), EC 1.2.4.1
   H+ + Pyruvate + TPP => CO2 + 2-Hydroxyethyl-ThPP  (cytosol)
   Genes: (NZ_CP004387_1_1315113_1313485 or NZ_CP004387_1_705470_707179) and NZ_CP004387_1_707182_707664

2. rxn00544 (rxn00544_c0), EC 4.1.1.1
   TPP + Acetaldehyde <=> 2-Hydroxyethyl-ThPP  (cytosol)

3. pyruvate carboxy-lyase (acetaldehyde-forming) (rxn00168_c0), EC 4.1.1.1
   H+ + Pyruvate => CO2 + Acetaldehyde  (cytosol)

4. Butanoate:CoA ligase (AMP-forming) (rxn00873_c0), EC 6.2.1.3
   ATP + CoA + Butyrate => PPi + H+ + AMP + Butyryl-CoA  (cytosol)

5. Palmitate:CoA ligase (AMP-forming) (rxn00947_c0), EC 6.2.1.3
   ATP + CoA + Palmitate => PPi + H+ + AMP + Palmitoyl-CoA  (cytosol)

6. FACOAL140(ISO) (rxn05247_c0), EC 6.2.1.3
   ATP + CoA + fa1 => PPi + AMP + fa1coa  (cytosol)

7. FACOAL150(anteiso) (rxn05248_c0), EC 6.2.1.3
   ATP + CoA + fa4 => PPi + AMP + fa4coa  (cytosol)

8. FACOAL150(ISO) (rxn05249_c0), EC 6.2.1.3
   ATP + CoA + fa3 => PPi + AMP + fa3coa  (cytosol)

9. FACOAL160(ISO) (rxn05250_c0), EC 6.2.1.3
   ATP + CoA + fa6 => PPi + AMP + fa6coa  (cytosol)

10. FACOAL170(anteiso) (rxn05251_c0), EC 6.2.1.3
   ATP + CoA + fa12 => PPi + AMP + fa12coa  (cytosol)

11. FACOAL170(ISO) (rxn05252_c0), EC 6.2.1.3
   ATP + CoA + fa11 => PPi + AMP + fa11coa  (cytosol)

12. acyl-coenzyme A ligase (rxn05736_c0), EC 6.2.1.3
   ATP + CoA + Myristic acid => PPi + H+ + AMP + Myristoyl-CoA  (cytosol)

13. fatty-acid-CoA ligase (decanoate transport via vectoral Co-A coupling) (rxn08448_c0), EC 6.2.1.3
   ATP [cytosol] + CoA [cytosol] + H+ [extracellular space] + Decanoate [extracellular space] => PPi [cytosol] + 2 H+ [cytosol] + AMP [cytosol] + Decanoyl-CoA [cytosol]

14. fatty-acid-CoA ligase (dodecanoate transport via vectoral Co-A coupling) (rxn08449_c0), EC 6.2.1.3
   ATP [cytosol] + CoA [cytosol] + H+ [extracellular space] + ddca [extracellular space] => PPi [cytosol] + 2 H+ [cytosol] + AMP [cytosol] + Lauroyl-CoA [cytosol]

15. fatty-acid-CoA ligase (tetradecanoate transport via vectoral Co-A coupling) (rxn08450_c0), EC 6.2.1.3
   ATP [cytosol] + CoA [cytosol] + H+ [extracellular space] + Myristic acid [extracellular space] => PPi [cytosol] + 2 H+ [cytosol] + AMP [cytosol] + Myristoyl-CoA [cytosol]

16. fatty-acid-CoA ligase (tetradecenoate transport via vectoral Co-A coupling) (rxn08451_c0), EC 6.2.1.3
   ATP [cytosol] + CoA [cytosol] + H+ [extracellular space] + tetradecenoate [extracellular space] => PPi [cytosol] + H+ [cytosol] + AMP [cytosol] + Tetradecenoyl-CoA [cytosol]

17. fatty-acid-CoA ligase (hexadecanoate transport via vectoral Co-A coupling) (rxn08452_c0), EC 6.2.1.3
   ATP [cytosol] + CoA [cytosol] + H+ [extracellular space] + Palmitate [extracellular space] => PPi [cytosol] + 2 H+ [cytosol] + AMP [cytosol] + Palmitoyl-CoA [cytosol]

18. fatty-acid-CoA ligase (hexadecenoate transport via vectoral Co-A coupling) (rxn08453_c0), EC 6.2.1.3
   ATP [cytosol] + CoA [cytosol] + H+ [extracellular space] + hexadecenoate [extracellular space] => PPi [cytosol] + H+ [cytosol] + AMP [cytosol] + Hexadecenoyl-CoA [cytosol]

19. fatty-acid-CoA ligase (octadecanoate transport via vectoral Co-A coupling) (rxn08454_c0), EC 6.2.1.3
   ATP [cytosol] + CoA [cytosol] + H+ [extracellular space] + ocdca [extracellular space] => PPi [cytosol] + 2 H+ [cytosol] + AMP [cytosol] + strcoa [cytosol]

20. fatty-acid-CoA ligase (octadecenoate transport via vectoral Co-A coupling) (rxn08455_c0), EC 6.2.1.3
   ATP [cytosol] + CoA [cytosol] + H+ [extracellular space] + octadecenoate [extracellular space] => PPi [cytosol] + H+ [cytosol] + AMP [cytosol] + Octadecenoyl-CoA [cytosol]

21. fatty-acid-CoA ligase (hexanoate transport via vectoral Co-A coupling) (rxn08456_c0), EC 6.2.1.3
   ATP [cytosol] + CoA [cytosol] + H+ [extracellular space] + Hexanoate [extracellular space] => PPi [cytosol] + 2 H+ [cytosol] + AMP [cytosol] + Hexanoyl-CoA [cytosol]

22. fatty-acid-CoA ligase (octanoate transport via vectoral Co-A coupling) (rxn08457_c0), EC 6.2.1.3
   ATP [cytosol] + CoA [cytosol] + H+ [extracellular space] + octanoate [extracellular space] => PPi [cytosol] + 2 H+ [cytosol] + AMP [cytosol] + Octanoyl-CoA [cytosol]

23. octanoyl-CoA ligase (rxn09444_c0), EC 6.2.1.3
   ATP + CoA + octanoate => PPi + H+ + AMP + Octanoyl-CoA  (cytosol)

24. fatty-acid--CoA ligase (octadecynoate) (rxn09447_c0), EC 6.2.1.3
   ATP + CoA + octadecynoate => PPi + AMP + Octadecynoyl-CoA  (cytosol)

25. acyl-coenzyme A ligase (rxn09449_c0), EC 6.2.1.3
   ATP + CoA + ocdca => PPi + H+ + AMP + strcoa  (cytosol)

26. acyl-coenzyme A ligase (rxn09452_c0), EC 6.2.1.3
   ATP + CoA + ddca => PPi + H+ + AMP + Lauroyl-CoA  (cytosol)

27. fatty-acid--CoA ligase (decanoate), peroxisomal (rxn09453_c0), EC 6.2.1.3
   ATP + CoA + Decanoate => PPi + H+ + AMP + Decanoyl-CoA  (cytosol)

28. fatty-acid--CoA ligase (Iso-C16:1) (rxn10019_c0), EC 6.2.1.3
   ATP + CoA + Fatty acid (Iso-C16:1) <=> PPi + H+ + AMP + Iso-C16:1 CoA  (cytosol)

29. fatty-acid--CoA ligase (anteiso-C17:1) (rxn10020_c0), EC 6.2.1.3
   ATP + CoA + Fatty acid (Anteiso-C17:1) <=> PPi + H+ + AMP + Anteiso-C17:1 CoA  (cytosol)

30. fatty-acid--CoA ligase (Iso-C17:1) (rxn10021_c0), EC 6.2.1.3
   ATP + CoA + Fatty acid (Iso-C17:1) <=> PPi + H+ + AMP + Iso-C17:1 CoA  (cytosol)

31. fatty-acid--CoA ligase (Iso-C14:0) (rxn10404_c0), EC 6.2.1.3
   ATP + CoA + fa1 => PPi + AMP + Iso-C14:0 CoA  (cytosol)

32. fatty-acid--CoA ligase (anteiso-C15:0) (rxn10405_c0), EC 6.2.1.3
   ATP + CoA + fa4 => PPi + AMP + Anteiso-C15:0 CoA  (cytosol)

33. fatty-acid--CoA ligase (Iso-C15:0) (rxn10406_c0), EC 6.2.1.3
   ATP + CoA + fa3 => PPi + AMP + Iso-C15:0 CoA  (cytosol)

34. fatty-acid--CoA ligase (Iso-C16:0) (rxn10407_c0), EC 6.2.1.3
   ATP + CoA + fa6 => PPi + AMP + Iso-C16:0 CoA  (cytosol)

35. fatty-acid--CoA ligase (Iso-C17:0) (rxn10409_c0), EC 6.2.1.3
   ATP + CoA + fa11 => PPi + AMP + Iso-C17:0 CoA  (cytosol)

36. acyl coa transferase (c18:1(c9)) (rxn12282_c0), EC 6.2.1.3
   ATP + CoA + Oleate => PPi + H+ + AMP + cis-octadec-9-enoyl-coa  (cytosol)

37. 4-Methyl-2-oxopentanoate decarboxylase (rxn13209_c0), EC 4.1.1.1
   H+ + 4MOP => CO2 + 3-Methylbutanal  (cytosol)

38. ethanol:quinone oxidoreductase (rxn16323_c0), EC 1.1.5.5
   Ethanol + Q => Acetaldehyde + QH2  (cytosol)
   Genes: NZ_CP004387_1_3918073_3919218

Genes: NZ_CP004387_1_1315113_1313485, NZ_CP004387_1_705470_707179, NZ_CP004387_1_707182_707664, NZ_CP004387_1_3918073_3919218